Methionine and cysteine metabolism in Staphylococcus epidermidis M23864W2grey
Subsystem of AGORA2 Staphylococcus epidermidis M23864W2grey, a genome-scale metabolic model of Staphylococcus epidermidis M23864W2grey, version 2.01. It holds 25 reactions and 35 genes.

reaction | equation | compartment | EC | gene rule | PMID
Methyltransferase | 5 Methyltetrahydropteroyltri L glutamate + S-Adenosyl-L-homocysteine + H+ <-> S-Adenosyl-L-methionine + Tetrahydropteroyltri L glutamate | cytosol | 2.1.1.- | HMPREF0794_RS04705 or metE [WP_002437223.1] | -
S-adenosyl-L-methionine:S-adenosyl-L-methionine 3-amino-3-carboxypropyltransferase | 3 S-Adenosyl-L-methionine <-> 3 5-Methylthioadenosine + 4 H+ + Nicotianamine | cytosol | - | cysK [WP_001832242.1] or EQW00_RS11645 [WP_001829369.1] or HMPREF0794_RS00550 | -
Adenosylhomocysteinase | S-Adenosyl-L-homocysteine + H2O <-> Adenosine + L-homocysteine | cytosol | 3.3.1.1 | EQW00_RS04715 [WP_002457081.1] | -
Cystathionine Beta-Synthase | L-homocysteine + L-serine -> L-cystathionine + H2O | cytosol | 4.2.1.22 | 525375.3.1264_8.peg or 525375.3.2285_5.peg | -
Cystathionine G-Lyase | L-cystathionine + H2O -> 2-Oxobutanoate + L-cysteine + Ammonium | cytosol | 4.4.1.1 | HMPREF0794_RS04455 | -
O-succinylhomoserine lyase (elimination), reversible | H2O + O-Succinyl-L-homoserine <-> 2-Oxobutanoate + H+ + Ammonium + Succinate | cytosol | 4.2.99.9 | EQW00_RS11640 [WP_001829386.1] or WP_001831348.1 or HMPREF0794_RS04690 | -
O-succinylhomoserine lyase reversible | L-cysteine + O-Succinyl-L-homoserine <-> L-cystathionine + H+ + Succinate | cytosol | 4.2.99.9 | HMPREF0794_RS04690 or WP_001831348.1 or EQW00_RS11640 [WP_001829386.1] | -
cystathionine b-lyase | L-cystathionine + H2O -> L-homocysteine + Ammonium + Pyruvate | cytosol | 4.4.1.8 | 525375.3.1211_18.peg | -
5 methyltetrahydropteroyltriglutamate homocysteine S methyltransferase | 5 Methyltetrahydropteroyltri L glutamate + L-homocysteine -> L-methionine + Tetrahydropteroyltri L glutamate | cytosol | 2.1.1.14 | 525375.3.1209_18.peg | -
Methionine Adenosyltransferase | ATP + H2O + L-methionine -> S-Adenosyl-L-methionine + phosphate + Diphosphate | cytosol | 2.5.1.6 | HMPREF0794_RS11020 | -
L-methionine-S-oxide reductase, reversible | L-Methionine Sulfoxide + Reduced thioredoxin <-> H2O + L-methionine + Oxidized thioredoxin | cytosol | 1.8.4.13, 1.8.4.14 | HMPREF0794_RS05790 or HMPREF0794_RS09450 | -
cysteine synthase (Thiosulfate) | O-Acetyl-L-serine + Reduced thioredoxin + thiosulfate(2-) <-> Acetate + L-cysteine + H+ + Sulfite + Oxidized thioredoxin | cytosol | 2.5.1.47 | HMPREF0794_RS00550 or cysK [WP_001832242.1] or EQW00_RS11645 [WP_001829369.1] | -
Cysteine Desulfhydrase | L-cysteine + H2O -> Hydrogen sulfide + Ammonium + Pyruvate | cytosol | 4.4.1.1 | HMPREF0794_RS04455 or (WP_002455910.1 or HMPREF0794_RS04695) | -
cysteine synthase | O-Acetyl-L-serine + Hydrogen sulfide -> Acetate + L-cysteine + H+ | cytosol | 2.5.1.47 | 525375.3.1264_8.peg or 525375.3.2285_5.peg | -
O-Acetyl-L-homoserine succinate-lyase (adding cysteine) | O-Acetyl-L-homoserine + L-cysteine -> Acetate + L-cystathionine + H+ | cytosol | 2.5.1.48 | 525375.3.1212.peg | -
3-sulfolactate bisulfite-lyase | 3-Sulfolactate <-> H+ + Pyruvate + Sulfite | cytosol | - | EQW00_RS07195 [WP_002456519.1] | -
3-Mercaptopyruvate:Cyanide Sulfurtransferase | 3-mercaptopyruvate + Sulfite -> Pyruvate + thiosulfate(2-) | cytosol | 2.8.1.2 | bioB [WP_001830464.1] or HMPREF0794_RS05480 | -
S-adenosylhomocysteine nucleosidase reversible | S-Adenosyl-L-homocysteine + H2O <-> Adenine + S-Ribosyl-L-homocysteine | cytosol | 3.2.2.9 | HMPREF0794_RS10235 and HMPREF0794_RS10235 | -
S-ribosylhomocysteine cleavage enzyme | S-Ribosyl-L-homocysteine -> 4,5-dihydroxy-2,3-pentanedione + L-homocysteine | cytosol | 4.4.1.21 | HMPREF0794_RS00155 or EQW00_RS04040 [WP_001829929.1] | -
homoserine O-trans-acetylase | Acetyl-CoA + L-homoserine <-> O-Acetyl-L-homoserine + CoA | cytosol | 2.3.1.31 | 525375.3.1158.peg | -
3-Mercaptolactate:NAD+ Oxidoreductase | 3-Mercaptolactate + NAD+ <-> H+ + 3-mercaptopyruvate + NADH | cytosol | 1.1.1.27 | EQW00_RS01975 [WP_001830650.1] or HMPREF0794_RS06290 | -
3-Mercaptopyruvate Sulfurtransferase | hydrogen cyanide + 3-mercaptopyruvate -> H+ + Pyruvate + thiocyanate | cytosol | 2.8.1.2 | bioB [WP_001830464.1] or HMPREF0794_RS05480 | -
RE3009C | Phosphoadenosine phosphosulfate + Reduced thioredoxin -> 2 H+ + adenosine 3,5-bismonophosphate(4-) + Sulfite + Oxidized thioredoxin | cytosol | - | HMPREF0794_RS06125 and HMPREF0794_RS06125 | -
Serine acetyltransferase (EC 2.3.1.30) | Acetyl-CoA + L-serine -> O-Acetyl-L-serine + CoA | cytosol | 2.3.1.30 | 525375.3.1828_1.peg or 525375.3.239_3.peg | -
L-Serine Ammonia-Lyase Ec:4.3.1.17 | L-serine -> Ammonium + Pyruvate | cytosol | 4.3.1.17 | WP_001832363.1 or (HMPREF0794_RS06575 and HMPREF0794_RS06580) | -